One subsystem of iML1515_trimmed_acetate_fva99 (PhysiCelldFBA/dfba_sbml_models), a genome-scale metabolic model of Escherichia coli str. K-12 substr. MG1655: 38 reactions and 40 genes.
The model file names no subsystems; reactions are grouped by the subsystem or pathway that their identifiers have in BiGG, VMH, KEGG or MetaCyc, so a group may be only a fragment of its pathway.

1. D-alanine-D-alanine dipeptidase, EC 3.4.13.22
   D-Alanyl-D-alanine + H2O -> 2 D-Alanine  (cytosol)
   Genes: ddpX
   Rhea 20662, 20664; KEGG R07651; MetaNetX MNXR95675

2. Murein D,D-endopeptidase (murein5px4p) (periplasm)
   H2O + Two disacharide linked murein units, pentapeptide crosslinked tetrapeptide (A2pm->D-ala) (middle of chain) -> Two linked disacharide pentapeptide and tetrapeptide murein units (uncrosslinked, middle of chain)  (periplasm)
   Genes: dacB or mepA or pbpG or mepS or ampH or mepH or mepM
   MetaNetX MNXR101436

3. Murein D,D-endopeptidase (murein4px4px4p) (periplasm)
   H2O + Three disacharide linked murein units (tetrapeptide crosslinked tetrapeptide (A2pm->D-ala) & tetrapeptide corsslinked tetrapeptide (A2pm->D-ala)) (middle of chain) -> Three disacharide linked murein units (tetrapeptide crosslinked tetrapeptide (A2pm->D-ala), one uncrosslinked tetrapaptide) (middle of chain)  (periplasm)
   Genes: dacB or mepA or pbpG or ampH or mepS or mepH or mepM
   MetaNetX MNXR143211

4. Murein lytic transglycosylase (murein4px4p4p) (periplasm)
   Three disacharide linked murein units (tetrapeptide crosslinked tetrapeptide (A2pm->D-ala), one uncrosslinked tetrapaptide) (middle of chain) -> N-Acetyl-D-glucosamine(anhydrous)N-Acetylmuramyl-tetrapeptide + Two disacharide linked murein units, tetrapeptide corsslinked tetrapeptide (A2pm->D-ala) (middle of chain)  (periplasm)
   Genes: slt or mltA or mltB or emtA or mltC or mltF or mltD or mltG
   MetaNetX MNXR143248

5. GlcNAc-anhMurNAc tetrapeptide transport in via proton symport (periplasm)
   N-Acetyl-D-glucosamine(anhydrous)N-Acetylmuramyl-tetrapeptide [periplasm] + H+ [periplasm] -> N-Acetyl-D-glucosamine(anhydrous)N-Acetylmuramyl-tetrapeptide [cytosol] + H+ [cytosol]
   Genes: ampG
   MetaNetX MNXR95549

6. N-Acetyl-D-glucosamine(anhydrous)N-Acetylmuramyl-tetrapeptide amidase
   N-Acetyl-D-glucosamine(anhydrous)N-Acetylmuramyl-tetrapeptide + H2O -> L-alanine-D-glutamate-meso-2,6-diaminoheptanedioate-D-alanine + N-Acetyl-D-glucosamine(anhydrous)N-Acetylmuramic acid  (cytosol)
   Genes: ampD
   MetaNetX MNXR95546

7. Tetrapeptide L,D-carboxypeptidase
   L-alanine-D-glutamate-meso-2,6-diaminoheptanedioate-D-alanine + H2O -> L-alanine-D-glutamate-meso-2,6-diaminoheptanedioate + D-Alanine  (cytosol)
   Genes: ldcA
   MetaNetX MNXR95049

8. L-alanyl-gamma-D-glutamyl-meso-diaminopimelate hydrolase
   L-alanine-D-glutamate-meso-2,6-diaminoheptanedioate + H2O -> Meso-2,6-Diaminoheptanedioate + L-alanine-D-glutamate  (cytosol)
   Genes: mpaA
   MetaNetX MNXR101002

9. L-alanyl-gamma-glutamate epimerase, EC 5.1.1.20
   L-alanine-D-glutamate -> L-alanine-L-glutamate  (cytosol)
   Genes: ycjG
   Rhea 28394, 28395; KEGG R10938; MetaNetX MNXR95690

10. L-alanyl-gamma-L-glutamate peptidase, EC 3.4.13.18
   L-alanine-L-glutamate + H2O -> L-Alanine + L-Glutamate  (cytosol)
   Genes: pepD
   Rhea 29336, 29337; MetaNetX MNXR101011

11. UDP-N-acetylmuramate:L-alanyl-gamma-D-glutamyl-meso-diaminopimelate ligase
   L-alanine-D-glutamate-meso-2,6-diaminoheptanedioate + ATP + UDP-N-acetylmuramate -> ADP + H+ + Phosphate + UDP-N-acetylmuramoyl-L-alanyl-D-gamma-glutamyl-meso-2,6-diaminopimelate  (cytosol)
   Genes: mpl
   MetaNetX MNXR143440

12. UDP-N-acetylmuramate:L-alanyl-gamma-D-glutamyl-meso-diaminopimelate-D-alanine ligase
   L-alanine-D-glutamate-meso-2,6-diaminoheptanedioate-D-alanine + ATP + UDP-N-acetylmuramate -> ADP + H+ + Phosphate + UDP-N-acetylmuramoyl-L-alanyl-D-gamma-glutamyl-meso-2,6-diaminopimelate-D-alanine  (cytosol)
   Genes: mpl
   MetaNetX MNXR143441

13. UDP-N-acetylmuramoyl-L-alanyl-D-gamma-glutamyl-meso-2,6-diaminopimelate-D-alanine L,D-carboxypeptidase
   H2O + UDP-N-acetylmuramoyl-L-alanyl-D-gamma-glutamyl-meso-2,6-diaminopimelate-D-alanine -> D-Alanine + UDP-N-acetylmuramoyl-L-alanyl-D-gamma-glutamyl-meso-2,6-diaminopimelate  (cytosol)
   Genes: ldcA
   MetaNetX MNXR105116

14. N-Acetyl-D-glucosamine(anhydrous)N-Acetylmuramyl beta -1,4-N-acetylglucosaminidase
   N-Acetyl-D-glucosamine(anhydrous)N-Acetylmuramic acid + H2O -> N-Acetyl-D-glucosamine + 1,6-anhydrous-N-Acetylmuramate  (cytosol)
   Genes: nagZ
   MetaNetX MNXR95550

15. N-acetylglucosamine kinase, EC 2.7.1.59
   N-Acetyl-D-glucosamine + ATP -> N-Acetyl-D-glucosamine 6-phosphate + ADP + H+  (cytosol)
   Genes: nagK
   Rhea 17420, 17418; KEGG R01201; MetaNetX MNXR95249

16. 1,6-anhydrous-N-Acetylmuramate kinase
   1,6-anhydrous-N-Acetylmuramate + ATP + H2O -> N-acetylmuramate 6-phosphate + ADP + H+  (cytosol)
   Genes: anmK
   MetaNetX MNXR95840

17. N-Acetyl-D-glucosamine(anhydrous)N-Acetylmuramyl-tetrapeptide L,D-carboxypeptidase
   N-Acetyl-D-glucosamine(anhydrous)N-Acetylmuramyl-tetrapeptide + H2O -> D-Alanine + N-Acetyl-D-glucosamine(anhydrous)N-Acetylmuramyl-tripeptide  (cytosol)
   Genes: ldcA
   MetaNetX MNXR95547

18. N-Acetyl-D-glucosamine(anhydrous)N-Acetylmuramyl-tripeptide amidase
   N-Acetyl-D-glucosamine(anhydrous)N-Acetylmuramyl-tripeptide + H2O -> L-alanine-D-glutamate-meso-2,6-diaminoheptanedioate + N-Acetyl-D-glucosamine(anhydrous)N-Acetylmuramic acid  (cytosol)
   Genes: ampD
   MetaNetX MNXR95543

19. N-Acetyl-D-glucosamine(anhydrous)N-Acetylmuramyl-tripeptide beta -1,4-N-acetylglucosaminidase
   N-Acetyl-D-glucosamine(anhydrous)N-Acetylmuramyl-tripeptide + H2O -> N-Acetyl-D-glucosamine + 1,6-anhydrous-N-Acetylmuramyl-tripeptide  (cytosol)
   Genes: nagZ
   MetaNetX MNXR95544

20. Anhydrous-N-Acetylmuramyl-tripeptide amidase
   1,6-anhydrous-N-Acetylmuramyl-tripeptide + H2O -> L-alanine-D-glutamate-meso-2,6-diaminoheptanedioate + 1,6-anhydrous-N-Acetylmuramate  (cytosol)
   Genes: ampD
   MetaNetX MNXR95792

21. N-Acetyl-D-glucosamine(anhydrous)N-Acetylmuramyl-tetrapeptide beta -1,4-N-acetylglucosaminidase
   N-Acetyl-D-glucosamine(anhydrous)N-Acetylmuramyl-tetrapeptide + H2O -> N-Acetyl-D-glucosamine + 1,6-anhydrous-N-Acetylmuramyl-tetrapeptide  (cytosol)
   Genes: nagZ
   MetaNetX MNXR95548

22. Anhydrous-N-Acetylmuramyl-tetrapeptide L,D-carboxypeptidase
   1,6-anhydrous-N-Acetylmuramyl-tetrapeptide + H2O -> D-Alanine + 1,6-anhydrous-N-Acetylmuramyl-tripeptide  (cytosol)
   Genes: ldcA
   MetaNetX MNXR95794

23. Anhydrous-N-Acetylmuramyl-tetrapeptide amidase
   1,6-anhydrous-N-Acetylmuramyl-tetrapeptide + H2O -> L-alanine-D-glutamate-meso-2,6-diaminoheptanedioate-D-alanine + 1,6-anhydrous-N-Acetylmuramate  (cytosol)
   Genes: ampD
   MetaNetX MNXR95793

24. N-Acetyl-D-glucosamine(anhydrous)N-Acetylmuramyl-tetrapeptide amidase (periplasm)
   N-Acetyl-D-glucosamine(anhydrous)N-Acetylmuramyl-tetrapeptide + H2O -> L-alanine-D-glutamate-meso-2,6-diaminoheptanedioate-D-alanine + N-Acetyl-D-glucosamine(anhydrous)N-Acetylmuramic acid  (periplasm)
   Genes: amiC or amiB or amiA or amiD
   MetaNetX MNXR95546

25. Tetrapeptide (LalaDgluMdapDala) transport via ABC system (periplasm)
   L-alanine-D-glutamate-meso-2,6-diaminoheptanedioate-D-alanine [periplasm] + ATP [cytosol] + H2O [cytosol] -> L-alanine-D-glutamate-meso-2,6-diaminoheptanedioate-D-alanine [cytosol] + ADP [cytosol] + H+ [cytosol] + Phosphate [cytosol]
   Genes: (oppA and oppF and oppB and oppC and oppD) or (yejA and yejF and yejB and yejE)
   MetaNetX MNXR95050

26. Tetrapeptide L,D-carboxypeptidase (periplasm)
   L-alanine-D-glutamate-meso-2,6-diaminoheptanedioate-D-alanine + H2O -> L-alanine-D-glutamate-meso-2,6-diaminoheptanedioate + D-Alanine  (periplasm)
   Genes: mepS
   MetaNetX MNXR95049

27. Tripeptide (LalaDgluMdap) transport via ABC system (periplasm)
   L-alanine-D-glutamate-meso-2,6-diaminoheptanedioate [periplasm] + ATP [cytosol] + H2O [cytosol] -> L-alanine-D-glutamate-meso-2,6-diaminoheptanedioate [cytosol] + ADP [cytosol] + H+ [cytosol] + Phosphate [cytosol]
   Genes: (oppC and oppF and oppB and mppA and oppD) or (yejA and yejF and yejB and yejE) or (oppC and oppF and oppD and oppB and oppA)
   MetaNetX MNXR94970

28. GlcNAc-anhMurNAc transport in via proton symport (periplasm)
   N-Acetyl-D-glucosamine(anhydrous)N-Acetylmuramic acid [periplasm] + H+ [periplasm] -> N-Acetyl-D-glucosamine(anhydrous)N-Acetylmuramic acid [cytosol] + H+ [cytosol]
   Genes: ampG
   MetaNetX MNXR95555

29. N-Acetyl-D-glucosamine(anhydrous)N-Acetylmuramyl-tetrapeptide L,D-carboxypeptidase (periplasmic)
   N-Acetyl-D-glucosamine(anhydrous)N-Acetylmuramyl-tetrapeptide + H2O -> D-Alanine + N-Acetyl-D-glucosamine(anhydrous)N-Acetylmuramyl-tripeptide  (periplasm)
   Genes: mepS
   MetaNetX MNXR95547

30. GlcNAc-anhMurNAc tripeptide transport in via proton symport (periplasm)
   N-Acetyl-D-glucosamine(anhydrous)N-Acetylmuramyl-tripeptide [periplasm] + H+ [periplasm] -> N-Acetyl-D-glucosamine(anhydrous)N-Acetylmuramyl-tripeptide [cytosol] + H+ [cytosol]
   Genes: ampG
   MetaNetX MNXR95545

31. N-Acetyl-D-glucosamine(anhydrous)N-Acetylmuramyl-tripeptide amidase (periplasm)
   N-Acetyl-D-glucosamine(anhydrous)N-Acetylmuramyl-tripeptide + H2O -> L-alanine-D-glutamate-meso-2,6-diaminoheptanedioate + N-Acetyl-D-glucosamine(anhydrous)N-Acetylmuramic acid  (periplasm)
   Genes: amiB or amiA or amiC or amiD
   MetaNetX MNXR95543

32. Murein D,D-endopeptidase (murein4px4p) (periplasm)
   H2O + Two disacharide linked murein units, tetrapeptide corsslinked tetrapeptide (A2pm->D-ala) (middle of chain) -> Two linked disacharide tetrapeptide murein units (uncrosslinked, middle of chain)  (periplasm)
   Genes: dacB or mepA or pbpG or mepH or mepM or mepS or ampH
   MetaNetX MNXR143210

33. Murein lytic transglycosylase (murein4p4p) (periplasm)
   Two linked disacharide tetrapeptide murein units (uncrosslinked, middle of chain) -> 2 N-Acetyl-D-glucosamine(anhydrous)N-Acetylmuramyl-tetrapeptide  (periplasm)
   Genes: mltC or slt or mltA or mltB or emtA or mltF or mltD or mltG
   MetaNetX MNXR143245

34. Murein D,D-endopeptidase (murein3px4p) (periplasm)
   H2O + Two disacharide linked murein units, tripeptide crosslinked tetrapeptide (A2pm->D-ala) (middle of chain) -> Two linked disacharide tetrapeptide and tripeptide murein units (uncrosslinked, middle of chain)  (periplasm)
   Genes: dacB or mepA or pbpG or mepH or mepM or mepS or ampH
   MetaNetX MNXR101435

35. Murein lytic transglycosylase (murein4p3p) (periplasm)
   Two linked disacharide tetrapeptide and tripeptide murein units (uncrosslinked, middle of chain) -> N-Acetyl-D-glucosamine(anhydrous)N-Acetylmuramyl-tripeptide + N-Acetyl-D-glucosamine(anhydrous)N-Acetylmuramyl-tetrapeptide  (periplasm)
   Genes: mltC or slt or mltA or mltB or emtA or mltF or mltD or mltG
   MetaNetX MNXR143246

36. Murein L,D-endopeptidase (murein3px3p) (periplasm)
   H2O + Two disacharide linked murein units, tripeptide crosslinked tripeptide (A2pm->A2pm) (middle of chain) -> Two linked disacharide tripeptide murein units (uncrosslinked, middle of chain)  (periplasm)
   Genes: mepA
   MetaNetX MNXR143242

37. Murein lytic transglycosylase (murein3p3p) (periplasm)
   Two linked disacharide tripeptide murein units (uncrosslinked, middle of chain) -> 2 N-Acetyl-D-glucosamine(anhydrous)N-Acetylmuramyl-tripeptide  (periplasm)
   Genes: slt or mltA or mltB or emtA or mltC or mltF or mltD or mltG
   MetaNetX MNXR143247

38. Murein L,D-endopeptidase (murein5px3p) (periplasm)
   H2O + Two disacharide linked murein units, pentapeptide corsslinked tripeptide (A2pm->A2pm) (middle of chain) -> Two linked disacharide pentapeptide and tripeptide murein units (uncrosslinked, middle of chain)  (periplasm)
   Genes: mepA
   MetaNetX MNXR143243

Subsystem: Murein Recycling